EMBL GEMs Enterococcus cecorum SA3: genome-scale metabolic model of Enterococcus cecorum SA3
Built automatically with CarveMe from the RefSeq genome (Machado et al. 2018, PMID 30192979).

The model has 1128 reactions, 832 metabolites and 522 genes. Metabolites by compartment: cytosol 608, extracellular space 134, periplasm 90.
The model file names no subsystems; reactions are grouped by the subsystem or pathway that their identifiers have in BiGG, VMH, KEGG or MetaCyc, so a group may be only a fragment of its pathway.

Subsystems (reactions, genes):
- Exchange and demand reactions: 135, 0
- Cell Envelope Biosynthesis: 105, 33
- Transport: 90, 82
- Glycerophospholipid metabolism: 82, 8
- Nucleotide Salvage Pathway: 73, 37
- Alternate Carbon Metabolism: 64, 56
- Transport, Inner Membrane: 61, 24
- Cofactor and Prosthetic Group Biosynthesis: 58, 46
- Transport, extracellular: 32, 12
- Transport, Outer Membrane Porin: 28, 2
- Inorganic Ion Transport and Metabolism: 24, 9
- Arginine and proline metabolism: 21, 17
- Purine and Pyrimidine Biosynthesis: 20, 20
- Tyrosine, Tryptophan, and Phenylalanine Metabolism: 20, 19
- Glycolysis / Gluconeogenesis: 20, 34
- Methionine Metabolism: 17, 9
- Valine, leucine, and isoleucine metabolism: 14, 10
- Threonine and Lysine Metabolism: 13, 13
- Carbohydrates and related molecules: 12, 8
- Reactions with no subsystem: 12, 8
- Folate Metabolism: 12, 7
- Pentose phosphate pathway: 12, 12
- Amino acids and related molecules: 11, 9
- Cysteine Metabolism: 11, 9
- Histidine metabolism: 10, 11
- Pyruvate metabolism: 9, 9
- Glycine and Serine Metabolism: 9, 8
- Membrane Lipid Metabolism: 8, 9
- Nucleotides and nucleic acids: 8, 6
- Oxidative Phosphorylation: 7, 9
- Galactose metabolism: 6, 5
- Sterol Biosynthesis: 6, 3
- Citric Acid Cycle: 5, 4
- Alanine and Aspartate Metabolism: 5, 6
- NAD Metabolism: 5, 4
- Murein Recycling: 4, 2
- Methylglyoxal Metabolism: 4, 3
- Amino Acid Metabolism: 4, 4
- Pyrimidine metabolism: 4, 3
- Glutamate metabolism: 4, 4
- Anaplerotic Reactions: 4, 4
- Lipopolysaccharide Biosynthesis / Recycling: 4, 0
- Nucleotide Metabolism: 3, 3
- Starch and sucrose metabolism: 3, 4
- Butanoate metabolism: 3, 1
- Membrane bioenergetics: 3, 4
- Fatty Acid Metabolism: 3, 0
- PHAs Metabolism: 2, 0
- Transport, Outer Membrane: 2, 1
- Purine metabolism: 2, 1
- Folate biosynthesis: 2, 0
- Polyprenyl Metabolism: 2, 1
- Fructose and mannose metabolism: 2, 3
- Redox Metabolism: 2, 0
- Biomass and maintenance functions: 2, 3
- TCA cycle: 2, 3
- Gluconeogenesis: 2, 1
- Pentose and glucuronate interconversions: 2, 0
- Glycine, serine, alanine, and threonine metabolism: 2, 2
- Ubiquinone and other terpenoid-quinone biosynthesis: 1, 1
- Aromatic Compounds Degradation, B Ketoadipate pathway: 1, 0
- Benzoate degradation: 1, 1
- Carbohydrate Metabolism: 1, 1
- Alternate Carbon, Butanediol Metabolism: 1, 4
- Pyruvate Met: 1, 1
- Nucleotides: 1, 1
- Purine metabolism (De novo): 1, 2
- IMP Biosynthesis: 1, 0
- Glycerolipid metabolism: 1, 2
- Starch metabolism: 1, 1
- Phenylalanine, tyrosine and tryptophan biosynthesis: 1, 2
- Coenzymes and prosthetic groups: 1, 1
- Phosphate and sulfur: 1, 0
- Glycine, serine and threonine metabolism: 1, 0
- One carbon pool by folate: 1, 0
- Glyoxylate Metabolism: 1, 1
- Glycogen Metabolism: 1, 1
- Glyoxylate and dicarboxylate metabolism: 1, 0
- Calvin cycle/Pentose phosphate pathway: 1, 1
- Central Metabolism: 1, 1
- Nicotinate and nicotinamide metabolism: 1, 1
- Nitrogen metabolism: 1, 0
- Sulfur metabolism: 1, 0
- Vitamins and Cofactor Biosynthesis: 1, 2
- CoA Biosynthesis: 1, 1
- Pyridoxine Metabolism: 1, 0
- Raffinose Metabolism: 1, 2
- Alternate Carbon source: 1, 1
- Secondary transporters: 1, 1
- Lipopolysaccharide biosynthesis: 1, 1
- Cofactor and Prosthetic Group Metabolism: 1, 2
- ATP-driven transport: 1, 5
- Thiamine metabolism: 1, 0
- Tryptophan metabolism: 1, 1
- Aminosugar metabolism: 1, 1

Biomass reaction Biomass reaction: 0.000215957 10-Formyltetrahydrofolate + 0.497466 L-Alanine + 0.000215957 S-Adenosyl-L-methionine + 0.286451 L-Arginine + 0.233442 L-Asparagine + 0.233442 L-Aspartate + 52.4155 ATP + 0.00504062 Calcium + 0.00504062 Chloride + 0.000557809 Coenzyme A + 9.68419e-05 Co2+ + 0.129292 CTP + 0.000686609 Cu2+ + 0.0886878 L-Cysteine + 0.0253397 DATP + 0.0261638 DCTP + 0.0261638 DGTP + 0.0253397 DTTP + 0.000215957 Flavin adenine dinucleotide oxidized + 0.00650293 Fe2+ + 0.00756142 Fe3+ + 0.254849 L-Glutamine + 0.254849 L-Glutamate + 0.59329 Glycine + 0.208303 GTP + 47.0666 H2O + 0.0917461 L-Histidine + 0.281354 L-Isoleucine + 0.189029 Potassium + 0.436303 L-Leucine + 0.332324 L-Lysine + 0.148832 L-Methionine + 0.00840103 Magnesium + 0.000215957 5,10-Methylenetetrahydrofolate + 0.000669178 Mn2+ + 9.68419e-05 Menaquinol 8 + 0.00177318 Nicotinamide adenine dinucleotide + 0.000432883 Nicotinamide adenine dinucleotide phosphate + 0.179414 L-Phenylalanine + 0.214074 L-Proline + 0.000215957 Pyridoxal 5'-phosphate + 0.000215957 Riboflavin + 0.208977 L-Serine + 0.004201 Sulfate + 0.000215957 5,6,7,8-Tetrahydrofolate + 0.000215957 Thiamine diphosphate + 0.245675 L-Threonine + 0.0550478 L-Tryptophan + 0.133541 L-Tyrosine + 0.0968419 Undecaprenyl-diphospho-N-acetylmuramoyl-(N-acetylglucosamine)-L-ala-D-glu-meso-2,6-diaminopimeloyl-D-ala-D-ala + 0.139553 UTP + 0.409798 L-Valine + 0.000330231 Zinc => 52.2462 ADP + 52.2462 H+ + 52.242 Phosphate + 0.749462 Diphosphate